Glycine and Serine Metabolism in Porphyromonas asaccharolytica DSM 20707
Subsystem of EMBL GEMs Porphyromonas asaccharolytica DSM 20707, a genome-scale metabolic model of Porphyromonas asaccharolytica DSM 20707. It holds 9 reactions and 8 genes.
The model file names no subsystems; reactions are grouped by the subsystem or pathway that their identifiers have in BiGG, VMH, KEGG or MetaCyc, so a group may be only a fragment of its pathway.

reaction | equation | compartment | EC | gene rule | PMID
D-serine dehydrogenase | NADP+ + D-Serine <-> 2-Aminomalonate semialdehyde + H+ + NADPH | cytosol | - | PORAS_RS07210 | -
L-serine dehydrogenase | NADP+ + L-Serine <-> 2-Aminomalonate semialdehyde + H+ + NADPH | cytosol | 1.1.1.276 | PORAS_RS07210 | -
Glycerate kinase | ATP + (R)-Glycerate -> D-Glycerate 2-phosphate + ADP + H+ | cytosol | 2.7.1.31 | - | -
Phosphoglycerate dehydrogenase | 3-Phospho-D-glycerate + NAD+ -> 3-Phosphohydroxypyruvate + H+ + NADH | cytosol | 1.1.1.95 | PORAS_RS06525 | -
Phosphoserine transaminase | 3-Phosphohydroxypyruvate + L-Glutamate -> 2-Oxoglutarate + O-Phospho-L-serine | cytosol | 2.6.1.52 | serC | -
Phosphoserine phosphatase (L-serine) | H2O + O-Phospho-L-serine -> Phosphate + L-Serine | cytosol | 3.1.3.3 | serB | -
Glycine hydroxymethyltransferase, reversible | L-Serine + 5,6,7,8-Tetrahydrofolate <-> Glycine + H2O + 5,10-Methylenetetrahydrofolate | cytosol | 2.1.2.1 | glyA | -
Glycine C-acetyltransferase | Acetyl-CoA + Glycine <-> L-2-Amino-3-oxobutanoate + CoA | cytosol | 2.3.1.37 | kbl | -
L-serine deaminase | L-Serine -> Ammonium + Pyruvate | cytosol | 4.3.1.19 | tnaA or WP_013759738.1 | -

Genes: PORAS_RS07210, glyA, kbl, PORAS_RS06525, serC, serB, tnaA, WP_013759738.1